NAD metabolism in an organism or community that the file does not name
Subsystem of Cetobacterium_A_sp_NWS_MAG_00009_testmultiplegenomes (TheMEMOLab/SalmonMicrobialGenomeAtlas_SMGA), a genome-scale metabolic model of an organism or community that the file does not name. It holds 10 reactions and 6 genes.

1. NAD Kinase, EC 2.7.1.23
   ATP + NAD+ => ADP + H+ + NADP+  (cytosol)
   Genes: Cetobacterium_A_sp._NWS_MAG_00009__testmultiplegenomes.RAST.CDS.482

2. NAD kinase (dTTP), EC 2.7.1.23
   dTTP + NAD+ => dTDP + H+ + NADP+  (cytosol)
   Genes: Cetobacterium_A_sp._NWS_MAG_00009__testmultiplegenomes.RAST.CDS.482

3. Purine-Nucleoside Phosphorylase, EC 2.4.2, 2.4.2.1
   phosphate + N-Ribosylnicotinamide <=> H+ + Nicotinamide + alpha-D-Ribose 1-phosphate  (cytosol)
   Genes: Cetobacterium_A_sp._NWS_MAG_00009__testmultiplegenomes.RAST.CDS.740

4. nucleotide phosphatase, EC 2.4.2.1
   H+ + Nicotinate + alpha-D-Ribose 1-phosphate <=> Nicotinate D-ribonucleoside + phosphate  (cytosol)
   Genes: Cetobacterium_A_sp._NWS_MAG_00009__testmultiplegenomes.RAST.CDS.740

5. Nicotinate D-Ribonucleoside Kinase, EC 2.7.1.173
   ATP + Nicotinate D-ribonucleoside => ADP + H+ + Nicotinate D-ribonucleotide  (cytosol)

6. Nicotinate-Nucleotide Adenylyltransferase, EC 2.7.7.1, 2.7.7.18
   ATP + H+ + Nicotinate D-ribonucleotide => Deamino-NAD+ + Diphosphate  (cytosol)

7. NAD synthase (nh3), EC 6.3.1.5, 6.3.5.1
   ATP + Deamino-NAD+ + Ammonium => AMP + H+ + NAD+ + Diphosphate  (cytosol)
   Genes: Cetobacterium_A_sp._NWS_MAG_00009__testmultiplegenomes.RAST.CDS.894

8. Nicotinate-nucleotide dimethylbenzimidazole phosphoribosyltransferase, EC 2.4.2.21
   5,6-Dimethylbenzimidazole + Nicotinate D-ribonucleotide => N1-(5-Phospho-alpha-D-ribosyl)-5,6-dimethylbenzimidazole + H+ + Nicotinate  (cytosol)
   Genes: Cetobacterium_A_sp._NWS_MAG_00009__testmultiplegenomes.RAST.CDS.980

9. Nicotinate D-Ribonucleotide Phosphohydrolase, EC 3.1.3.-, 3.1.3.5
   H2O + Nicotinate D-ribonucleotide => Nicotinate D-ribonucleoside + phosphate  (cytosol)
   Genes: Cetobacterium_A_sp._NWS_MAG_00009__testmultiplegenomes.RAST.CDS.510

10. Nicotinamide-D-Ribonucleotide Amidohydrolase
   H2O + NMN <=> Ammonium + Nicotinate D-ribonucleotide  (cytosol)
   Genes: Cetobacterium_A_sp._NWS_MAG_00009__testmultiplegenomes.RAST.CDS.767